Cardiolipin Biosynthesis CL(18:1(11Z)/18:2(9Z,12Z)/22:6(4Z,7Z,10Z,13Z,16Z,19Z)/22:6(4Z,7Z,10Z,13Z,16Z,19Z)) (SMP0078912, PW079928)

Organism: Bos taurus
Category: Metabolic

Steps
1. NADH + Dihydroxyacetone phosphate + Hydrogen Ion => NAD + Glycerol 3-phosphate; catalyst: Glycerol-3-phosphate dehydrogenase [NAD(+)], cytoplasmic (GPD1)
2. Glycerol 3-phosphate + cis-Vaccenoyl-CoA => Coenzyme A + LPA(18:1(11Z)/0:0); catalyst: Dihydroxyacetone phosphate acyltransferase (GNPAT)
3. Linoleoyl-CoA + LPA(18:1(11Z)/0:0) => Coenzyme A + PA(18:1(11Z)/18:2(9Z,12Z)); catalyst: 1-acyl-sn-glycerol-3-phosphate acyltransferase delta (AGPAT4)
4. Transport: PA(18:1(11Z)/18:2(9Z,12Z)) [Mitochondrial Outer Membrane] => PA(18:1(11Z)/18:2(9Z,12Z)) [Mitochondrial Inner Membrane]
5. PA(18:1(11Z)/18:2(9Z,12Z)) + Cytidine triphosphate => CDP-DG(18:1(11Z)/18:2(9Z,12Z)) + Pyrophosphate; catalyst: Phosphatidate cytidylyltransferase 2 (CDS2); EC 2.7.7.41
6. CDP-DG(18:1(11Z)/18:2(9Z,12Z)) + Glycerol 3-phosphate => Cytidine monophosphate + PGP(18:1(11Z)/18:2(9Z,12Z)); catalyst: CDP-diacylglycerol--glycerol-3-phosphate 3-phosphatidyltransferase, mitochondrial (PGS1); EC 2.7.8.5
7. PGP(18:1(11Z)/18:2(9Z,12Z)) + Water => PG(18:1(11Z)/18:2(9Z,12Z)) + Phosphate; catalyst: Protein tyrosine phosphatase, mitochondrial 1 (PTPMT1)
8. PG(18:1(11Z)/18:2(9Z,12Z)) + CDP-DG(22:6(4Z,7Z,10Z,13Z,16Z,19Z)/22:6(4Z,7Z,10Z,13Z,16Z,19Z)) => Cytidine monophosphate + CL(18:1(11Z)/18:2(9Z,12Z)/22:6(4Z,7Z,10Z,13Z,16Z,19Z)/22:6(4Z,7Z,10Z,13Z,16Z,19Z)); catalyst: CRLS1 protein (CRLS1)

Linked pathways
Glycolysis via Dihydroxyacetone phosphate

Proteins
Glycerol-3-phosphate dehydrogenase [NAD(+)], cytoplasmic (GPD1, Q5EA88); Phosphatidate cytidylyltransferase 2 (CDS2, A0JNC1); Dihydroxyacetone phosphate acyltransferase (GNPAT, A4IF87); CDP-diacylglycerol--glycerol-3-phosphate 3-phosphatidyltransferase, mitochondrial (PGS1, Q2KJ28); CRLS1 protein (CRLS1, A5PJS7); Protein tyrosine phosphatase, mitochondrial 1 (PTPMT1, Q2NKZ7); 1-acyl-sn-glycerol-3-phosphate acyltransferase delta (AGPAT4, Q5E9R2)

Metabolites
CDP-DG(18:1(11Z)/18:2(9Z,12Z)); CDP-DG(22:6(4Z,7Z,10Z,13Z,16Z,19Z)/22:6(4Z,7Z,10Z,13Z,16Z,19Z)); CL(18:1(11Z)/18:2(9Z,12Z)/22:6(4Z,7Z,10Z,13Z,16Z,19Z)/22:6(4Z,7Z,10Z,13Z,16Z,19Z)); Coenzyme A; Cytidine monophosphate; Cytidine triphosphate; Dihydroxyacetone phosphate; Glycerol 3-phosphate; Hydrogen Ion; LPA(18:1(11Z)/0:0); Linoleoyl-CoA; NAD; NADH; PA(18:1(11Z)/18:2(9Z,12Z)); PG(18:1(11Z)/18:2(9Z,12Z)); PGP(18:1(11Z)/18:2(9Z,12Z)); Phosphate; Pyrophosphate; Water; cis-Vaccenoyl-CoA

Description
Cardiolipin (CL) is an important component of the inner mitochondrial membrane where it constitutes about 20% of the total lipid composition. It is essential for the optimal function of numerous enzymes that are involved in mitochondrial energy metabolism. (Wikipedia) Cardiolipin biosynthesis occurs mainly in the mitochondria, but there also exists an alternative synthesis route for CDP-diacylglycerol that takes place in the endoplasmic reticulum. This second route may supplement this pathway. All membrane-localized enzymes are coloured dark green in the image. First, dihydroxyacetone phosphate (or glycerone phosphate) from glycolysis is used by the cytosolic enzyme glycerol-3-phosphate dehydrogenase [NAD(+)] to synthesize sn-glycerol 3-phosphate. Second, the mitochondrial outer membrane enzyme glycerol-3-phosphate acyltransferase esterifies an acyl-group to the sn-1 position of sn-glycerol 3-phosphate to form 1-acyl-sn-glycerol 3-phosphate (lysophosphatidic acid or LPA). Third, the enzyme 1-acyl-sn-glycerol-3-phosphate acyltransferase converts LPA into phosphatidic acid (PA or 1,2-diacyl-sn-glycerol 3-phosphate) by esterifying an acyl-group to the sn-2 position of the glycerol backbone. PA is then transferred to the inner mitochondrial membrane to continue cardiolipin synthesis. Fourth, magnesium-dependent phosphatidate cytidylyltransferase catalyzes the conversion of PA into CDP-diacylglycerol. Fifth, CDP-diacylglycerol--glycerol-3-phosphate 3-phosphatidyltransferase synthesizes phosphatidylglycerophosphate (PGP). Sixth, phosphatidylglycerophosphatase and protein-tyrosine phosphatase dephosphorylates PGP to form phosphatidylglycerol (PG). Last, cardiolipin synthase catalyzes the synthesis of cardiolipin by transferring a phosphatidyl group from a second CDP-diacylglycerol to PG. It requires a divalent metal cation cofactor.